A KEGG organism pathway
Organism: Methanococcoides orientis (Prokaryotes > Archaea > Methanobacteriota > Methanococcoides)
Derived from the reference map by orthology, which does not show that the pathway is active here.

Reactions:
  Acetoacetyl-[acp] => (3R)-3-Hydroxybutanoyl-[acyl-carrier protein]. (3R)-3-Hydroxybutanoyl-[acyl-carrier protein] + NADP+ <=> Acetoacetyl-[acp] + NADPH + H+ (R04533, EC 1.1.1.100). Catalysed by 3-oxoacyl-[acyl-carrier protein] reductase: J7W08_05605.
  3-Oxohexanoyl-[acp] => (3R)-3-Hydroxyhexanoyl-[acyl-carrier protein]. (3R)-3-Hydroxyhexanoyl-[acyl-carrier protein] + NADP+ <=> 3-Oxohexanoyl-[acp] + NADPH + H+ (R04953, EC 1.1.1.100). Catalysed by 3-oxoacyl-[acyl-carrier protein] reductase: J7W08_05605.
  3-Oxooctanoyl-[acp] => (3R)-3-Hydroxyoctanoyl-[acyl-carrier protein]. (3R)-3-Hydroxyoctanoyl-[acyl-carrier protein] + NADP+ <=> 3-Oxooctanoyl-[acp] + NADPH + H+ (R04536, EC 1.1.1.100). Catalysed by 3-oxoacyl-[acyl-carrier protein] reductase: J7W08_05605.
  3-Oxodecanoyl-[acp] => (3R)-3-Hydroxydecanoyl-[acyl-carrier protein]. (3R)-3-Hydroxydecanoyl-[acyl-carrier protein] + NADP+ <=> 3-Oxodecanoyl-[acp] + NADPH (R04534, EC 1.1.1.100). Catalysed by 3-oxoacyl-[acyl-carrier protein] reductase: J7W08_05605.
  3-Oxododecanoyl-[acp] => (3R)-3-Hydroxydodecanoyl-[acyl-carrier protein]. (3R)-3-Hydroxydodecanoyl-[acyl-carrier protein] + NADP+ <=> 3-Oxododecanoyl-[acp] + NADPH + H+ (R04964, EC 1.1.1.100). Catalysed by 3-oxoacyl-[acyl-carrier protein] reductase: J7W08_05605.
  3-Oxotetradecanoyl-[acp] => (3R)-3-Hydroxytetradecanoyl-[acyl-carrier protein]. (3R)-3-Hydroxytetradecanoyl-[acyl-carrier protein] + NADP+ <=> 3-Oxotetradecanoyl-[acp] + NADPH + H+ (R04566, EC 1.1.1.100). Catalysed by 3-oxoacyl-[acyl-carrier protein] reductase: J7W08_05605.
  3-Oxohexadecanoyl-[acp] => (3R)-3-Hydroxypalmitoyl-[acyl-carrier protein]. (3R)-3-Hydroxypalmitoyl-[acyl-carrier protein] + NADP+ <=> 3-Oxohexadecanoyl-[acp] + NADPH + H+ (R04543, EC 1.1.1.100). Catalysed by 3-oxoacyl-[acyl-carrier protein] reductase: J7W08_05605.
  3-Oxohexanoyl-CoA <=> Butanoyl-CoA + Acetyl-CoA. Acetyl-CoA + Butanoyl-CoA <=> CoA + 3-Oxohexanoyl-CoA (R01177, EC 2.3.1.9). Catalysed by acetyl-CoA C-acetyltransferase: J7W08_10850.
  Acetoacetyl-CoA <=> Acetyl-CoA. 2 Acetyl-CoA <=> CoA + Acetoacetyl-CoA (R00238, EC 2.3.1.9). Catalysed by acetyl-CoA C-acetyltransferase: J7W08_10850.
  3-Oxostearoyl-[acp] => (3R)-3-Hydroxyoctadecanoyl-[acyl-carrier protein]. 3-Oxostearoyl-[acp] + NADPH + H+ <=> (3R)-3-Hydroxyoctadecanoyl-[acyl-carrier protein] + NADP+ (R07763, EC 1.1.1.100). Catalysed by 3-oxoacyl-[acyl-carrier protein] reductase: J7W08_05605.

This pathway is Fatty acid metabolism - Methanococcoides orientis.
KEGG pathway melo01212
Class: Pathway map
